Exchange and demand reactions in an organism or community that the file does not name
Subsystem of G177_carveme (liaochen1988/Deep_learning_metabolomics_Sergei), a genome-scale metabolic model of an organism or community that the file does not name. It holds 126 reactions.

Boundary reactions, cytosol, leaves the system: 2-Octaprenyl-6-hydroxyphenol; Molybdate; (2R,4S)-2-methyl-2,3,3,4-tetrahydroxytetrahydrofuran.
Boundary reactions, extracellular space, leaves the system: (R)-Propane-1,2-diol; 2 methyl butanoic acid; 4-Hydroxybenzoate; L-alanine-D-glutamate-meso-2,6-diaminoheptanedioate-D-alanine; 3 Hydroxydodecanoic acid; 3 hydroxyoctanoic acid; L Arabinitol; Acetoacetate; Acetaldehyde; R Acetoin; L alaninyltryptophan; N-Acetyl-D-glucosamine(anhydrous)N-Acetylmuramic acid; L-Arabinose; Arbutin 6-phosphate; Arbutin; L-Arginine; Benzoate; Cellulose (n=4 repeating units); Cys Gly; Chorismate; Citrate; CMP; CO2; Coenzyme A; Decanoate (n-C10:0); D-Fructose 6-phosphate; Flavin adenine dinucleotide oxidized; Ferrypyoverdine P putida KT2440 specific; Formate; Fumarate; D-Glucose 6-phosphate; Galactomannan(n=4 repeat units mannose, alpha-1,4 man); Galactomannan(n=6 repeat units mannose, alpha-1,4 man); D-Glucosamine 6-phosphate; D-Glucosamine; Gly asp L; Glycerol; Guanine; Hydrogen sulfide; Hexadecenoate (n-C16:1); Hexanoate (n-C6:0); Myo-Inositol; Lactose; L-Lysine; Maltohexaose; D-Mannose 1-phosphate; D-Mannose 6-phosphate; Melibiose; D-Methionine; L methionine R oxide; L Methionine S oxide; D-Mannitol 1-phosphate; Molybdate; Methanesulfonate; Ammonium; NMN; Nitrite; O2; Octanoate (n-C8:0); Ornithine; Propanoyl phosphate; Putrescine; Pyoverdine P putida specific; D-Ribose; L-Rhamnose; D-Serine; Sulfite; Staphyloferrin A; Tetrathionate; Trehalose; Tetradecanoate (n-C14:0); Undecaprenyl phosphate; Urate; D-Xylose.
Boundary reactions, extracellular space, both ways: Acetate; N-Acetyl-D-glucosamine; Adenine; Adenosine; Beta-Alanine; D-Alanine; L-Alanine; L-Asparagine; Calcium; Cellobiose; Chloride; Co2+; Copper; L-Cysteine; Fe2+; Iron (Fe3+); Folate; D-Fructose; D-Glucose; L-Glutamine; Glycine; H2O; H+; L-Histidine; L-Homoserine; Hypoxanthine; L-Isoleucine; Potassium; L-Leucine; Maltose; D-Mannose; L-Methionine; Magnesium; Manganese; D-Mannitol; Nitrate; L-Phenylalanine; Phosphate; L-Proline; Riboflavin C17H20N4O6; Sucrose; Thiamin; L-Threonine; Thymine; L-Valine; Xanthine; Zinc; Cytidine; L-Tyrosine.